RNA polymerase - Afipia carboxidovorans OM5 (Goettingen)
KEGG pathway ocg03020
Organism: Afipia carboxidovorans OM5 (Goettingen) (Prokaryotes > Bacteria > Alphaproteobacteria > Afipia)
The steps and any description are KEGG's general ones. This genome's genes are matched to them by orthology.
Class: Genetic Information Processing > Transcription

[Genes]
  rpoB (OCA5_c23420): DNA-directed RNA polymerase subunit beta' [K03043; EC 2.7.7.6]
  rpoC (OCA5_c23410): DNA-directed RNA polymerase subunit beta' [K03046; EC 2.7.7.6]
  rpoA (OCA5_c23060): DNA-directed RNA polymerase subunit alpha [K03040; EC 2.7.7.6]
  rpoZ (OCA5_c21800): DNA-directed RNA polymerase subunit omega [K03060; EC 2.7.7.6]
